AGORA 1.03 Lactobacillus reuteri CF48-3A: Vitamin B12 metabolism
Organism: Lactobacillus reuteri CF48-3A
33 reactions and 22 genes.

- ATP + Cobinamide + H+ <=> Adenosyl cobinamide + triphosphate(5-) in the cytosol. Cobinamide adenyltransferase (EC 2.5.1.17), encoded by (525341.3.peg.44 and 525341.3.peg.45) or 525341.3.peg.56.
- Adenosyl cobinamide + ATP => Adenosyl cobinamide phosphate + ADP + H+ in the cytosol. Adenosyl cobinamide kinase (EC 2.7.1.156), encoded by 525341.3.peg.81.
- Adenosyl cobinamide phosphate + GTP + H+ => Adenosine-GDP-cobinamide + Diphosphate in the cytosol. Adenosyl cobinamide phosphate guanyltransferase (EC 2.7.7.62), encoded by 525341.3.peg.81.
- Adenosine-GDP-cobinamide + N1-(alpha-D-ribosyl)-5,6-dimethylbenzimidazole => Adenosylcobalamin + GMP + H+ in the cytosol. Adenosylcobalamin 5-phosphate synthase (EC 2.7.8.26), encoded by 525341.3.peg.82.
- ATP + Cob(I)alamin + H+ <=> Adenosylcobalamin + triphosphate(5-) in the cytosol. cob(I)alamin adenosyltransferase (EC 2.5.1.17), encoded by (525341.3.peg.44 and 525341.3.peg.45) or 525341.3.peg.56.
- Adenosyl cobinamide + GTP => Adenosyl cobinamide phosphate + GDP + H+ in the cytosol. Adenosyl cobinamide kinase (GTP), encoded by 525341.3.peg.81.
- S-Adenosyl-L-methionine + Cobalt-precorrin-5b => S-Adenosyl-L-homocysteine + cobalt-precorrin 6 in the cytosol. Precorrin-5 C1-methyltransferase, step 2, no gene assigned.
- cobalt-precorrin 6 + H+ + NADPH => cobalt-dihydro-precorrin 6 + NADP+ in the cytosol. precorrin-6A reductase (EC 1.3.1.54), encoded by 525341.3.peg.67.
- 2 S-Adenosyl-L-methionine + cobalt-dihydro-precorrin 6 => 2 S-Adenosyl-L-homocysteine + CO2 + cobalt-precorrin 8 + H+ in the cytosol. precorrin-6Y C5,15-methyltransferase (decarboxylating) (EC 2.1.1.132), encoded by 525341.3.peg.62.
- cobalt-precorrin 8 <=> Cobyrinate in the cytosol. precorrin-8X methylmutase (EC 5.4.99.60), encoded by 525341.3.peg.60.
- 2 ATP + Cobyrinate + 2 L-glutamine + H2O => 2 ADP + Cob(II)yrinate a,c diamide + 2 L-glutamate(1-) + H+ + Diphosphate in the cytosol. Cob(II)yrinate a,c-diamide synthase (glutamine-hydrolysing), encoded by 525341.3.peg.58.
- 2 Cob(II)yrinate a,c diamide + NADH => 2 Cob(I)yrinate a,c diamide + H+ + NAD+ in the cytosol. cob(II)yrinic acid a,c-diamide reductase, encoded by 525341.3.peg.58.
- ATP + Cob(I)yrinate a,c diamide + H+ => Adenosyl cobyrinate diamide + triphosphate(5-) in the cytosol. cob(I)yrinic acid a,c-diamide adenosyltransferase (EC 2.5.1.17), encoded by (525341.3.peg.44 and 525341.3.peg.45) or 525341.3.peg.56.
- Adenosyl cobyrinate diamide + 4 ATP + 4 L-glutamine + 4 H2O => adenosyl-cobyric acid + 4 ADP + 4 L-glutamate(1-) + 4 H+ + 4 phosphate in the cytosol. adenosylcobyric acid synthase (glutamine-hydrolysing) (EC 6.3.5.10), encoded by 525341.3.peg.75.
- adenosyl-cobyric acid + 1-Aminopropan-2-ol + ATP => Adenosyl cobinamide + ADP + H+ + phosphate in the cytosol. adenosylcobinamide-phosphate synthase (EC 6.3.1.10), encoded by 525341.3.peg.59.
- adenosyl-cobyric acid + D-1-Aminopropan-2-ol O-phosphate + ATP => Adenosyl cobinamide phosphate + ADP + H+ + phosphate in the cytosol. adenosylcobinamide-phosphate synthase (EC 6.3.1.10), encoded by 525341.3.peg.59.
- ATP + L-threonine => ADP + H+ + L-Threonine O-3-phosphate in the cytosol. L threonine kinase (EC 2.7.1.177), no gene assigned.
- H+ + L-Threonine O-3-phosphate => D-1-Aminopropan-2-ol O-phosphate + CO2 in the cytosol. threonine-phosphate decarboxylase, encoded by 525341.3.peg.57.
- S-Adenosyl-L-methionine + Precorrin 3B => S-Adenosyl-L-homocysteine + 3 H+ + Precorrin 4 in the cytosol. precorrin-3B C17-methyltransferase (EC 2.1.1.131), encoded by 525341.3.peg.66.
- S-Adenosyl-L-methionine + Precorrin 4 => S-Adenosyl-L-homocysteine + H+ + Precorrin 5 in the cytosol. precorrin-4 C11-methyltransferase (EC 2.1.1.133), encoded by 525341.3.peg.64.
- H+ + NADPH + Precorrin 6A => NADP+ + Precorrin 6B in the cytosol. precorrin-6A reductase (EC 1.3.1.54), encoded by 525341.3.peg.67.
- 2 S-Adenosyl-L-methionine + Precorrin 6B => 2 S-Adenosyl-L-homocysteine + CO2 + 2 H+ + Precorrin 8 in the cytosol. precorrin-6Y C5,15-methyltransferase (decarboxylating) (EC 2.1.1.132), encoded by 525341.3.peg.62 and 525341.3.peg.63.
- H+ + Precorrin 8 => Hydrogenobyrinate in the cytosol. precorrin-8X methylmutase (EC 5.4.99.61), encoded by 525341.3.peg.60.
- 2 ATP + 2 L-glutamine + H2O + Hydrogenobyrinate => 2 ADP + 2 L-glutamate(1-) + H+ + Hydrogenobyrinate a,c diamide + Diphosphate in the cytosol. Hydrogenobyrinate  <=> Hydrogenobyrinate a,c diamide, encoded by 525341.3.peg.58.
- N1-(5-Phospho-alpha-D-ribosyl)-5,6-dimethylbenzimidazole + H2O => phosphate + N1-(alpha-D-ribosyl)-5,6-dimethylbenzimidazole in the cytosol. alpha-ribazole 5-phosphate phosphatase (EC 3.1.3.73), encoded by 525341.3.peg.51 or 525341.3.peg.83.
- 2 S-Adenosyl-L-methionine + Uroporphyrinogen III => 2 S-Adenosyl-L-homocysteine + dihydrosirohydrochlorin + H+ in the cytosol. uroporphyrinogen methyltransferase (EC 2.1.1.107), encoded by 525341.3.peg.68.
- S-Adenosyl-L-methionine + dihydrosirohydrochlorin => S-Adenosyl-L-homocysteine + H+ + Precorrin 3 A in the cytosol. precorrin-2 C20-methyltransferase (EC 2.1.1.130), encoded by 525341.3.peg.70.
- dihydrosirohydrochlorin + NAD+ => H+ + NADH + sirohydrochlorin in the cytosol. sirohydrochlorin dehydrogenase (NAD) (EC 1.3.1.76), encoded by 525341.3.peg.68 or 525341.3.peg.76.
- Co2+ + sirohydrochlorin => cobalt-precorrin 2 + H+ in the cytosol. sirohydrochlorin cobaltochelatase, irreversible, encoded by 525341.3.peg.69.
- S-Adenosyl-L-methionine + cobalt-precorrin 2 => S-Adenosyl-L-homocysteine + cobalt-precorrin 3 + H+ in the cytosol. precorrin-2 C20-methyltransferase (EC 2.1.1.151), encoded by 525341.3.peg.70.
- S-Adenosyl-L-methionine + cobalt-precorrin 3 => S-Adenosyl-L-homocysteine + cobalt-precorrin 4 in the cytosol. precorrin-3B C17-methyltransferase (EC 2.1.1.131), encoded by 525341.3.peg.66.
- S-Adenosyl-L-methionine + cobalt-precorrin 4 => S-Adenosyl-L-homocysteine + cobalt-precorrin 5 + H+ in the cytosol. precorrin-4 C11-methyltransferase (EC 2.1.1.133), encoded by 525341.3.peg.64.
- S-Adenosyl-L-methionine + cobalt-precorrin 5 + H2O => acetaldehyde + S-Adenosyl-L-homocysteine + cobalt-precorrin 6 + H+ in the cytosol. precorrin-5 C1-methyltransferase (EC 2.1.1.-), encoded by 525341.3.peg.61.